One subsystem of The Consensus Genome-Scale Metabolic Model of Yeast (KingriderHossein/auxoyeast-repro), a genome-scale metabolic model of an organism or community that the file does not name: 30 reactions and 6 genes.

1. 1D-myo-inositol 1-phosphate transport
   1D-myo-inositol 1-phosphate [endoplasmic reticulum] <-> 1D-myo-inositol 1-phosphate [cytoplasm]

2. ADP transport
   ADP [cytoplasm] <-> ADP [endoplasmic reticulum]

3. ATP transport
   ATP [cytoplasm] <-> ATP [endoplasmic reticulum]

4. CO2 transport
   CO2 [cytoplasm] <-> CO2 [endoplasmic reticulum]

5. coenzyme A transport
   CoA [cytoplasm] <-> CoA [endoplasmic reticulum]

6. dolichol phosphate transport
   dolichyl phosphate [cytoplasm] <-> dolichyl phosphate [endoplasmic reticulum]

7. ergosta-5,6,22,24,(28)-tetraen-3beta-ol transport
   ergosta-5,7,22,24(28)-tetraen-3beta-ol [cytoplasm] <-> ergosta-5,7,22,24(28)-tetraen-3beta-ol [endoplasmic reticulum]

8. ergosterol transport
   ergosterol [endoplasmic reticulum] <-> ergosterol [cytoplasm]

9. H+ diffusion
   H+ [cytoplasm] <-> H+ [endoplasmic reticulum]

10. hexacosanoyl-CoA transport
   hexacosanoyl-CoA [cytoplasm] <-> hexacosanoyl-CoA [endoplasmic reticulum]

11. L-serine transport
   L-serine [cytoplasm] <-> L-serine [endoplasmic reticulum]
   Genes: GAP1

12. mannan transport
   mannan [cytoplasm] <-> mannan [endoplasmic reticulum]

13. NADP(+) transport
   NADP(+) [cytoplasm] <-> NADP(+) [endoplasmic reticulum]

14. NADPH transport
   NADPH [cytoplasm] <-> NADPH [endoplasmic reticulum]

15. O2 transport
   oxygen [cytoplasm] <-> oxygen [endoplasmic reticulum]

16. palmitoyl-CoA transport
   palmitoyl-CoA [cytoplasm] <-> palmitoyl-CoA [endoplasmic reticulum]

17. squalene transport
   squalene [cytoplasm] <-> squalene [endoplasmic reticulum]

18. squalene-2,3-epoxide transport
   (S)-2,3-epoxysqualene [endoplasmic reticulum] <-> (S)-2,3-epoxysqualene [cytoplasm]

19. tetracosanoyl-CoA transport
   tetracosanoyl-CoA [cytoplasm] <-> tetracosanoyl-CoA [endoplasmic reticulum]

20. water diffusion
   H2O [cytoplasm] <-> H2O [endoplasmic reticulum]
   Genes: AQY2 or AQY1

21. long-chain base transport
   long-chain base backbone [endoplasmic reticulum] -> long-chain base backbone [cytoplasm]
   Note: NOTES: pseudo-reaction part of the SLIMEr formalism (PR #112); units in mg/gDWh

22. long-chain base phosphate transport
   long-chain base phosphate backbone [endoplasmic reticulum] -> long-chain base phosphate backbone [cytoplasm]
   Note: NOTES: pseudo-reaction part of the SLIMEr formalism (PR #112); units in mg/gDWh

23. Manganese-transporting ATPase 1 (EC 3.6.3.-)
   ATP [cytoplasm] + H2O [cytoplasm] + Mn(2+) [cytoplasm] <-> ADP [cytoplasm] + H+ [cytoplasm] + phosphate [cytoplasm] + Mn(2+) [endoplasmic reticulum]
   Genes: SPF1
   Note: NOTES: added after new annotation (PR #142)

24. Zinc transporter YKE4
   Zn(2+) [cytoplasm] <-> Zn(2+) [endoplasmic reticulum]
   Genes: YKE4
   Note: NOTES: added after new annotation (PR #142)

25. Putative sulfate transporter YPR003C
   sulphate [cytoplasm] <-> sulphate [endoplasmic reticulum]
   Genes: YPR003C
   Note: NOTES: added after new annotation (PR #142)

26. acetate transport
   acetate [cytoplasm] <-> acetate [endoplasmic reticulum]
   Note: NOTES: added after Gapfilling (PR #185); rhea:27814; unknown transporter

27. O-phosphoethanolamine transport
   H+ [cytoplasm] + O-phosphoethanolamine [cytoplasm] <-> H+ [endoplasmic reticulum] + O-phosphoethanolamine [endoplasmic reticulum]
   Note: NOTES: added after Gapfilling (PR #185); seed:rxn05716; unknown transporter

28. UMP transport
   UMP [cytoplasm] <-> UMP [endoplasmic reticulum]
   Note: NOTES: added after Gapfilling (PR #185); rhea:27926; unknown transporter

29. glutathione transport
   glutathione [cytoplasm] <-> glutathione [endoplasmic reticulum]
   Note: NOTES: added after Gapfilling (PR #185); seed:rxn08677; unknown transporter

30. UDP-D-glucose transport
   UDP-D-glucose [cytoplasm] <-> UDP-D-glucose [endoplasmic reticulum]
   Note: NOTES: added after Gapfilling (PR #185); seed:rxn09353; unknown transporter

Genes: GAP1, AQY2, AQY1, SPF1, YKE4, YPR003C

Subsystem: Transport [c, er]